Biotin metabolism in Arcobacter butzleri JV22
Subsystem of AGORA2 Arcobacter butzleri JV22, a genome-scale metabolic model of Arcobacter butzleri JV22, version 2.01. It holds 8 reactions and 7 genes.

1. 8-amino-7-oxononanoate synthase (AOXSr), EC 2.3.1.47
   L-alanine + proton + Pimeloyl-CoA <=> 8-Amino-7-oxononanoate + Carbon dioxide + Coenzyme A  (cytosol)

2. adenosylmethionine-8-amino-7-oxononanoate transaminase (AMAOTr), EC 2.6.1.62
   8-Amino-7-oxononanoate + S-Adenosyl-L-methionine <=> S-Adenosyl-4-methylthio-2-oxobutanoate + 7,8-Diaminononanoate  (cytosol)
   Genes: 888827.3.350.peg

3. dethiobiotin synthase (DBTS), EC 6.3.3.3
   ATP + Carbon dioxide + 7,8-Diaminononanoate => ADP + Dethiobiotin + 3 proton + hydrogenphosphate  (cytosol)
   Genes: 888827.3.2249.peg

4. Biotin synthase (BTS4), EC 2.8.1.6
   S-Adenosyl-L-methionine + Dethiobiotin + Sulfur => Biotin + 5-Deoxyadenosine + proton + L-methionine  (cytosol)
   Genes: 888827.3.2095.peg

5. Biotin sulfoxide reductase (BSORx), EC 1.-.-.-
   d-biotin d-sulfoxide + proton + Nicotinamide adenine dinucleotide - reduced => Biotin + Water + Nicotinamide adenine dinucleotide  (cytosol)
   Genes: HMPREF9401_RS01575

6. Biotin sulfoxide reductase (BSORy), EC 1.-.-.-
   d-biotin d-sulfoxide + proton + Nicotinamide adenine dinucleotide phosphate - reduced => Biotin + Water + Nicotinamide adenine dinucleotide phosphate  (cytosol)
   Genes: HMPREF9401_RS01575

7. biotin-carboxyl-carrier-protein:carbon-dioxide ligase (ADP-forming) (BTNCLi)
   Holocarboxylase (biotin covalent bound to Lys residue of apoC) + ATP + Bicarbonate => ADP + Carboxybiotin-carboxyl-carrier protein + proton + hydrogenphosphate  (cytosol)
   Genes: HMPREF9401_RS05210 and unknown genes and HMPREF9401_RS05205

8. Malonyl-CoA methyltransferase BioC (MALCOAMT), EC 2.1.1.197
   S-Adenosyl-L-methionine + Malonyl-CoA => S-Adenosyl-L-homocysteine + Malonyl-CoA methyl ester  (cytosol)
   Genes: 888827.3.952_2.peg